# 1-phosphatidylinositol 4,5-bisphosphate phosphodiesterase zeta-1 (gene PLCZ1, UniProt Q86YW0, HMDBP07342, locus 12p12.3); also called PLC-zeta-1, Phosphoinositide phospholipase C-zeta-1, Phospholipase C-zeta-1, Testis-development protein NYD-SP27 (part 3 of 3)

Organism: Homo sapiens

## Associated metabolites
DG(22:5(4Z,7Z,10Z,13Z,16Z)/16:1(9Z)/0:0); DG(22:5(4Z,7Z,10Z,13Z,16Z)/18:0/0:0); DG(22:5(4Z,7Z,10Z,13Z,16Z)/18:1(11Z)/0:0); DG(22:5(4Z,7Z,10Z,13Z,16Z)/18:1(9Z)/0:0); DG(22:5(4Z,7Z,10Z,13Z,16Z)/18:2(9Z,12Z)/0:0); DG(22:5(4Z,7Z,10Z,13Z,16Z)/18:3(6Z,9Z,12Z)/0:0); DG(22:5(4Z,7Z,10Z,13Z,16Z)/18:3(9Z,12Z,15Z)/0:0); DG(22:5(4Z,7Z,10Z,13Z,16Z)/18:4(6Z,9Z,12Z,15Z)/0:0); DG(22:5(4Z,7Z,10Z,13Z,16Z)/20:0/0:0); DG(22:5(4Z,7Z,10Z,13Z,16Z)/20:1(11Z)/0:0); DG(22:5(4Z,7Z,10Z,13Z,16Z)/20:2(11Z,14Z)/0:0); DG(22:5(4Z,7Z,10Z,13Z,16Z)/20:3(5Z,8Z,11Z)/0:0); DG(22:5(4Z,7Z,10Z,13Z,16Z)/20:3(8Z,11Z,14Z)/0:0); DG(22:5(4Z,7Z,10Z,13Z,16Z)/20:4(5Z,8Z,11Z,14Z)/0:0); DG(22:5(4Z,7Z,10Z,13Z,16Z)/20:4(8Z,11Z,14Z,17Z)/0:0); DG(22:5(4Z,7Z,10Z,13Z,16Z)/20:5(5Z,8Z,11Z,14Z,17Z)/0:0); DG(22:5(4Z,7Z,10Z,13Z,16Z)/22:0/0:0); DG(22:5(4Z,7Z,10Z,13Z,16Z)/22:1(13Z)/0:0); DG(22:5(4Z,7Z,10Z,13Z,16Z)/22:2(13Z,16Z)/0:0); DG(22:5(4Z,7Z,10Z,13Z,16Z)/22:4(7Z,10Z,13Z,16Z)/0:0); DG(22:5(4Z,7Z,10Z,13Z,16Z)/22:5(4Z,7Z,10Z,13Z,16Z)/0:0); DG(22:5(4Z,7Z,10Z,13Z,16Z)/22:5(7Z,10Z,13Z,16Z,19Z)/0:0); DG(22:5(4Z,7Z,10Z,13Z,16Z)/22:6(4Z,7Z,10Z,13Z,16Z,19Z)/0:0); DG(22:5(4Z,7Z,10Z,13Z,16Z)/24:0/0:0); DG(22:5(4Z,7Z,10Z,13Z,16Z)/24:1(15Z)/0:0); DG(22:5(7Z,10Z,13Z,16Z,19Z)/14:0/0:0); DG(22:5(7Z,10Z,13Z,16Z,19Z)/14:1(9Z)/0:0); DG(22:5(7Z,10Z,13Z,16Z,19Z)/15:0/0:0); DG(22:5(7Z,10Z,13Z,16Z,19Z)/16:0/0:0); DG(22:5(7Z,10Z,13Z,16Z,19Z)/16:1(9Z)/0:0); DG(22:5(7Z,10Z,13Z,16Z,19Z)/18:0/0:0); DG(22:5(7Z,10Z,13Z,16Z,19Z)/18:1(11Z)/0:0); DG(22:5(7Z,10Z,13Z,16Z,19Z)/18:1(9Z)/0:0); DG(22:5(7Z,10Z,13Z,16Z,19Z)/18:2(9Z,12Z)/0:0); DG(22:5(7Z,10Z,13Z,16Z,19Z)/18:3(6Z,9Z,12Z)/0:0); DG(22:5(7Z,10Z,13Z,16Z,19Z)/18:3(9Z,12Z,15Z)/0:0); DG(22:5(7Z,10Z,13Z,16Z,19Z)/18:4(6Z,9Z,12Z,15Z)/0:0); DG(22:5(7Z,10Z,13Z,16Z,19Z)/20:0/0:0); DG(22:5(7Z,10Z,13Z,16Z,19Z)/20:1(11Z)/0:0); DG(22:5(7Z,10Z,13Z,16Z,19Z)/20:2(11Z,14Z)/0:0); DG(22:5(7Z,10Z,13Z,16Z,19Z)/20:3(5Z,8Z,11Z)/0:0); DG(22:5(7Z,10Z,13Z,16Z,19Z)/20:3(8Z,11Z,14Z)/0:0); DG(22:5(7Z,10Z,13Z,16Z,19Z)/20:4(5Z,8Z,11Z,14Z)/0:0); DG(22:5(7Z,10Z,13Z,16Z,19Z)/20:4(8Z,11Z,14Z,17Z)/0:0); DG(22:5(7Z,10Z,13Z,16Z,19Z)/20:5(5Z,8Z,11Z,14Z,17Z)/0:0); DG(22:5(7Z,10Z,13Z,16Z,19Z)/22:0/0:0); DG(22:5(7Z,10Z,13Z,16Z,19Z)/22:1(13Z)/0:0); DG(22:5(7Z,10Z,13Z,16Z,19Z)/22:2(13Z,16Z)/0:0); DG(22:5(7Z,10Z,13Z,16Z,19Z)/22:4(7Z,10Z,13Z,16Z)/0:0); DG(22:5(7Z,10Z,13Z,16Z,19Z)/22:5(4Z,7Z,10Z,13Z,16Z)/0:0); DG(22:5(7Z,10Z,13Z,16Z,19Z)/22:5(7Z,10Z,13Z,16Z,19Z)/0:0); DG(22:5(7Z,10Z,13Z,16Z,19Z)/22:6(4Z,7Z,10Z,13Z,16Z,19Z)/0:0); DG(22:5(7Z,10Z,13Z,16Z,19Z)/24:0/0:0); DG(22:5(7Z,10Z,13Z,16Z,19Z)/24:1(15Z)/0:0); DG(22:6(4Z,7Z,10Z,13Z,16Z,19Z)/14:0/0:0); DG(22:6(4Z,7Z,10Z,13Z,16Z,19Z)/14:1(9Z)/0:0); DG(22:6(4Z,7Z,10Z,13Z,16Z,19Z)/15:0/0:0); DG(22:6(4Z,7Z,10Z,13Z,16Z,19Z)/16:0/0:0); DG(22:6(4Z,7Z,10Z,13Z,16Z,19Z)/16:1(9Z)/0:0); DG(22:6(4Z,7Z,10Z,13Z,16Z,19Z)/18:0/0:0); DG(22:6(4Z,7Z,10Z,13Z,16Z,19Z)/18:1(11Z)/0:0); DG(22:6(4Z,7Z,10Z,13Z,16Z,19Z)/18:1(9Z)/0:0); DG(22:6(4Z,7Z,10Z,13Z,16Z,19Z)/18:2(9Z,12Z)/0:0); DG(22:6(4Z,7Z,10Z,13Z,16Z,19Z)/18:3(6Z,9Z,12Z)/0:0); DG(22:6(4Z,7Z,10Z,13Z,16Z,19Z)/18:3(9Z,12Z,15Z)/0:0); DG(22:6(4Z,7Z,10Z,13Z,16Z,19Z)/18:4(6Z,9Z,12Z,15Z)/0:0); DG(22:6(4Z,7Z,10Z,13Z,16Z,19Z)/20:0/0:0); DG(22:6(4Z,7Z,10Z,13Z,16Z,19Z)/20:1(11Z)/0:0); DG(22:6(4Z,7Z,10Z,13Z,16Z,19Z)/20:2(11Z,14Z)/0:0); DG(22:6(4Z,7Z,10Z,13Z,16Z,19Z)/20:3(5Z,8Z,11Z)/0:0); DG(22:6(4Z,7Z,10Z,13Z,16Z,19Z)/20:3(8Z,11Z,14Z)/0:0); DG(22:6(4Z,7Z,10Z,13Z,16Z,19Z)/20:4(5Z,8Z,11Z,14Z)/0:0); DG(22:6(4Z,7Z,10Z,13Z,16Z,19Z)/20:4(8Z,11Z,14Z,17Z)/0:0); DG(22:6(4Z,7Z,10Z,13Z,16Z,19Z)/20:5(5Z,8Z,11Z,14Z,17Z)/0:0); DG(22:6(4Z,7Z,10Z,13Z,16Z,19Z)/22:0/0:0); DG(22:6(4Z,7Z,10Z,13Z,16Z,19Z)/22:1(13Z)/0:0); DG(22:6(4Z,7Z,10Z,13Z,16Z,19Z)/22:2(13Z,16Z)/0:0); DG(22:6(4Z,7Z,10Z,13Z,16Z,19Z)/22:4(7Z,10Z,13Z,16Z)/0:0); DG(22:6(4Z,7Z,10Z,13Z,16Z,19Z)/22:5(4Z,7Z,10Z,13Z,16Z)/0:0); DG(22:6(4Z,7Z,10Z,13Z,16Z,19Z)/22:5(7Z,10Z,13Z,16Z,19Z)/0:0); DG(22:6(4Z,7Z,10Z,13Z,16Z,19Z)/22:6(4Z,7Z,10Z,13Z,16Z,19Z)/0:0); DG(22:6(4Z,7Z,10Z,13Z,16Z,19Z)/24:0/0:0); DG(22:6(4Z,7Z,10Z,13Z,16Z,19Z)/24:1(15Z)/0:0); DG(24:0/14:0/0:0); DG(24:0/14:1(9Z)/0:0); DG(24:0/15:0/0:0); DG(24:0/16:0/0:0); DG(24:0/16:1(9Z)/0:0); DG(24:0/18:0/0:0); DG(24:0/18:1(11Z)/0:0); DG(24:0/18:1(9Z)/0:0); DG(24:0/18:2(9Z,12Z)/0:0); DG(24:0/18:3(6Z,9Z,12Z)/0:0); DG(24:0/18:3(9Z,12Z,15Z)/0:0); DG(24:0/18:4(6Z,9Z,12Z,15Z)/0:0); DG(24:0/20:0/0:0); DG(24:0/20:1(11Z)/0:0); DG(24:0/20:2(11Z,14Z)/0:0); DG(24:0/20:3(5Z,8Z,11Z)/0:0); DG(24:0/20:3(8Z,11Z,14Z)/0:0); DG(24:0/20:4(5Z,8Z,11Z,14Z)/0:0); DG(24:0/20:4(8Z,11Z,14Z,17Z)/0:0); DG(24:0/20:5(5Z,8Z,11Z,14Z,17Z)/0:0); DG(24:0/22:0/0:0); DG(24:0/22:1(13Z)/0:0); DG(24:0/22:2(13Z,16Z)/0:0); DG(24:0/22:4(7Z,10Z,13Z,16Z)/0:0); DG(24:0/22:5(4Z,7Z,10Z,13Z,16Z)/0:0); DG(24:0/22:5(7Z,10Z,13Z,16Z,19Z)/0:0); DG(24:0/22:6(4Z,7Z,10Z,13Z,16Z,19Z)/0:0); DG(24:0/24:0/0:0); DG(24:0/24:1(15Z)/0:0); DG(24:1(15Z)/14:0/0:0); DG(24:1(15Z)/14:1(9Z)/0:0); DG(24:1(15Z)/15:0/0:0); DG(24:1(15Z)/16:0/0:0); DG(24:1(15Z)/16:1(9Z)/0:0); DG(24:1(15Z)/18:0/0:0); DG(24:1(15Z)/18:1(11Z)/0:0); DG(24:1(15Z)/18:1(9Z)/0:0); DG(24:1(15Z)/18:2(9Z,12Z)/0:0); DG(24:1(15Z)/18:3(6Z,9Z,12Z)/0:0); DG(24:1(15Z)/18:3(9Z,12Z,15Z)/0:0); DG(24:1(15Z)/18:4(6Z,9Z,12Z,15Z)/0:0); DG(24:1(15Z)/20:0/0:0); DG(24:1(15Z)/20:1(11Z)/0:0); DG(24:1(15Z)/20:2(11Z,14Z)/0:0); DG(24:1(15Z)/20:3(5Z,8Z,11Z)/0:0); DG(24:1(15Z)/20:3(8Z,11Z,14Z)/0:0); DG(24:1(15Z)/20:4(5Z,8Z,11Z,14Z)/0:0); DG(24:1(15Z)/20:4(8Z,11Z,14Z,17Z)/0:0); DG(24:1(15Z)/20:5(5Z,8Z,11Z,14Z,17Z)/0:0); DG(24:1(15Z)/22:0/0:0); DG(24:1(15Z)/22:1(13Z)/0:0); DG(24:1(15Z)/22:2(13Z,16Z)/0:0); DG(24:1(15Z)/22:4(7Z,10Z,13Z,16Z)/0:0); DG(24:1(15Z)/22:5(4Z,7Z,10Z,13Z,16Z)/0:0); DG(24:1(15Z)/22:5(7Z,10Z,13Z,16Z,19Z)/0:0); DG(24:1(15Z)/22:6(4Z,7Z,10Z,13Z,16Z,19Z)/0:0); DG(24:1(15Z)/24:0/0:0); DG(24:1(15Z)/24:1(15Z)/0:0); DG(O-16:0/18:0/0:0); DG(O-18:0/2:0/0:0); DG(14:0/0:0/14:0); DG(14:0/0:0/15:0); DG(14:0/0:0/16:0); DG(14:0/0:0/18:0); DG(14:0/0:0/20:0); DG(14:0/0:0/22:0); DG(14:0/0:0/24:0); DG(14:0/0:0/14:1n5); DG(14:0/0:0/16:1n7); DG(14:0/0:0/18:1n7); DG(14:0/0:0/18:1n9); DG(14:0/0:0/20:1n9); DG(14:0/0:0/20:3n9); DG(14:0/0:0/22:1n9); DG(14:0/0:0/24:1n9); DG(14:0/0:0/18:2n6); DG(14:0/0:0/18:3n6); DG(14:0/0:0/20:2n6); DG(14:0/0:0/20:3n6); DG(14:0/0:0/20:4n6); DG(14:0/0:0/22:2n6); DG(14:0/0:0/22:4n6); DG(14:0/0:0/22:5n6); DG(14:0/0:0/18:3n3); DG(14:0/0:0/18:4n3); DG(14:0/0:0/20:4n3); DG(14:0/0:0/20:5n3); DG(14:0/0:0/22:5n3); DG(14:0/0:0/22:6n3); DG(15:0/0:0/15:0); DG(15:0/0:0/16:0); DG(15:0/0:0/18:0); DG(15:0/0:0/20:0); DG(15:0/0:0/22:0); DG(15:0/0:0/24:0); DG(15:0/0:0/14:1n5); DG(15:0/0:0/16:1n7); DG(15:0/0:0/18:1n7); DG(15:0/0:0/18:1n9); DG(15:0/0:0/20:1n9); DG(15:0/0:0/20:3n9); DG(15:0/0:0/22:1n9); DG(15:0/0:0/24:1n9); DG(15:0/0:0/18:2n6); DG(15:0/0:0/18:3n6); DG(15:0/0:0/20:2n6); DG(15:0/0:0/20:3n6); DG(15:0/0:0/20:4n6); DG(15:0/0:0/22:2n6); DG(15:0/0:0/22:4n6); DG(15:0/0:0/22:5n6); DG(15:0/0:0/18:3n3); DG(15:0/0:0/18:4n3); DG(15:0/0:0/20:4n3); DG(15:0/0:0/20:5n3); DG(15:0/0:0/22:5n3); DG(15:0/0:0/22:6n3); DG(16:0/0:0/18:0); DG(16:0/0:0/20:0); DG(16:0/0:0/22:0); DG(16:0/0:0/24:0); DG(16:0/0:0/14:1n5); DG(16:0/0:0/16:1n7); DG(16:0/0:0/18:1n7); DG(16:0/0:0/18:1n9); DG(16:0/0:0/20:1n9); DG(16:0/0:0/20:3n9); DG(16:0/0:0/22:1n9); DG(16:0/0:0/24:1n9); DG(16:0/0:0/18:2n6); DG(16:0/0:0/18:3n6); DG(16:0/0:0/20:2n6); DG(16:0/0:0/20:3n6); DG(16:0/0:0/20:4n6); DG(16:0/0:0/22:2n6); DG(16:0/0:0/22:4n6); DG(16:0/0:0/22:5n6); DG(16:0/0:0/18:3n3); DG(16:0/0:0/18:4n3); DG(16:0/0:0/20:4n3); DG(16:0/0:0/20:5n3); DG(16:0/0:0/22:5n3); DG(16:0/0:0/22:6n3); DG(18:0/0:0/18:0); DG(18:0/0:0/20:0); DG(18:0/0:0/22:0); DG(18:0/0:0/24:0); DG(18:0/0:0/14:1n5); DG(18:0/0:0/16:1n7); DG(18:0/0:0/18:1n7); DG(18:0/0:0/18:1n9); DG(18:0/0:0/20:1n9); DG(18:0/0:0/20:3n9); DG(18:0/0:0/22:1n9); DG(18:0/0:0/24:1n9); DG(18:0/0:0/18:2n6); DG(18:0/0:0/18:3n6); DG(18:0/0:0/20:2n6); DG(18:0/0:0/20:3n6); DG(18:0/0:0/20:4n6); DG(18:0/0:0/22:2n6); DG(18:0/0:0/22:4n6); DG(18:0/0:0/22:5n6); DG(18:0/0:0/18:3n3); DG(18:0/0:0/18:4n3); DG(18:0/0:0/20:4n3); DG(18:0/0:0/20:5n3); DG(18:0/0:0/22:5n3); DG(18:0/0:0/22:6n3); DG(20:0/0:0/20:0); DG(20:0/0:0/22:0); DG(20:0/0:0/24:0); DG(20:0/0:0/14:1n5); DG(20:0/0:0/16:1n7); DG(20:0/0:0/18:1n7); DG(20:0/0:0/18:1n9); DG(20:0/0:0/20:1n9); DG(20:0/0:0/20:3n9); DG(20:0/0:0/22:1n9); DG(20:0/0:0/24:1n9); DG(20:0/0:0/18:2n6); DG(20:0/0:0/18:3n6); DG(20:0/0:0/20:2n6); DG(20:0/0:0/20:3n6); DG(20:0/0:0/20:4n6); DG(20:0/0:0/22:2n6); DG(20:0/0:0/22:4n6); DG(20:0/0:0/22:5n6); DG(20:0/0:0/18:3n3); DG(20:0/0:0/18:4n3); DG(20:0/0:0/20:4n3); DG(20:0/0:0/20:5n3); DG(20:0/0:0/22:5n3); DG(20:0/0:0/22:6n3); DG(22:0/0:0/22:0); DG(22:0/0:0/24:0); DG(22:0/0:0/14:1n5); DG(22:0/0:0/16:1n7); DG(22:0/0:0/18:1n7); DG(22:0/0:0/18:1n9); DG(22:0/0:0/20:1n9); DG(22:0/0:0/20:3n9); DG(22:0/0:0/22:1n9); DG(22:0/0:0/24:1n9); DG(22:0/0:0/18:2n6); DG(22:0/0:0/18:3n6); DG(22:0/0:0/20:2n6); DG(22:0/0:0/20:3n6); DG(22:0/0:0/20:4n6); DG(22:0/0:0/22:2n6); DG(22:0/0:0/22:4n6); DG(22:0/0:0/22:5n6); DG(22:0/0:0/18:3n3); DG(22:0/0:0/18:4n3); DG(22:0/0:0/20:4n3); DG(22:0/0:0/20:5n3); DG(22:0/0:0/22:5n3); DG(22:0/0:0/22:6n3); DG(24:0/0:0/24:0); DG(24:0/0:0/14:1n5); DG(24:0/0:0/16:1n7); DG(24:0/0:0/18:1n7); DG(24:0/0:0/18:1n9); DG(24:0/0:0/20:1n9); DG(24:0/0:0/20:3n9); DG(24:0/0:0/22:1n9); DG(24:0/0:0/24:1n9); DG(24:0/0:0/18:2n6); DG(24:0/0:0/18:3n6); DG(24:0/0:0/20:2n6); DG(24:0/0:0/20:3n6); DG(24:0/0:0/20:4n6); DG(24:0/0:0/22:2n6); DG(24:0/0:0/22:4n6); DG(24:0/0:0/22:5n6); DG(24:0/0:0/18:3n3); DG(24:0/0:0/18:4n3); DG(24:0/0:0/20:4n3); DG(24:0/0:0/20:5n3); DG(24:0/0:0/22:5n3); DG(24:0/0:0/22:6n3); DG(14:1n5/0:0/14:1n5); DG(14:1n5/0:0/16:1n7); DG(14:1n5/0:0/18:1n7); DG(14:1n5/0:0/18:1n9); DG(14:1n5/0:0/20:1n9); DG(14:1n5/0:0/20:3n9); DG(14:1n5/0:0/22:1n9); DG(14:1n5/0:0/24:1n9); DG(14:1n5/0:0/18:2n6); DG(14:1n5/0:0/18:3n6); DG(14:1n5/0:0/20:2n6); DG(14:1n5/0:0/20:3n6); DG(14:1n5/0:0/20:4n6); DG(14:1n5/0:0/22:2n6); DG(14:1n5/0:0/22:4n6); DG(14:1n5/0:0/22:5n6); DG(14:1n5/0:0/18:3n3); DG(14:1n5/0:0/18:4n3); DG(14:1n5/0:0/20:4n3); DG(14:1n5/0:0/20:5n3); DG(14:1n5/0:0/22:5n3); DG(14:1n5/0:0/22:6n3); DG(16:1n7/0:0/16:1n7); DG(16:1n7/0:0/18:1n7); DG(16:1n7/0:0/18:1n9); DG(16:1n7/0:0/20:1n9); DG(16:1n7/0:0/20:3n9); DG(16:1n7/0:0/22:1n9); DG(16:1n7/0:0/24:1n9); DG(16:1n7/0:0/18:2n6); DG(16:1n7/0:0/18:3n6); DG(16:1n7/0:0/20:2n6); DG(16:1n7/0:0/20:3n6); DG(16:1n7/0:0/20:4n6); DG(16:1n7/0:0/22:2n6); DG(16:1n7/0:0/22:4n6); DG(16:1n7/0:0/22:5n6); DG(16:1n7/0:0/18:3n3); DG(16:1n7/0:0/18:4n3); DG(16:1n7/0:0/20:4n3); DG(16:1n7/0:0/20:5n3); DG(16:1n7/0:0/22:5n3); DG(16:1n7/0:0/22:6n3); DG(18:1n7/0:0/18:1n7); DG(18:1n7/0:0/18:1n9); DG(18:1n7/0:0/20:1n9); DG(18:1n7/0:0/20:3n9); DG(18:1n7/0:0/22:1n9); DG(18:1n7/0:0/24:1n9); DG(18:1n7/0:0/18:2n6); DG(18:1n7/0:0/18:3n6); DG(18:1n7/0:0/20:2n6); DG(18:1n7/0:0/20:3n6); DG(18:1n7/0:0/20:4n6); DG(18:1n7/0:0/22:2n6); DG(18:1n7/0:0/22:4n6); DG(18:1n7/0:0/22:5n6); DG(18:1n7/0:0/18:3n3); DG(18:1n7/0:0/18:4n3); DG(18:1n7/0:0/20:4n3); DG(18:1n7/0:0/20:5n3); DG(18:1n7/0:0/22:5n3); DG(18:1n7/0:0/22:6n3); DG(18:1n9/0:0/18:1n9); DG(18:1n9/0:0/20:1n9); DG(18:1n9/0:0/20:3n9); DG(18:1n9/0:0/22:1n9); DG(18:1n9/0:0/24:1n9); DG(18:1n9/0:0/18:2n6); DG(18:1n9/0:0/18:3n6); DG(18:1n9/0:0/20:2n6); DG(18:1n9/0:0/20:3n6); DG(18:1n9/0:0/20:4n6); DG(18:1n9/0:0/22:2n6); DG(18:1n9/0:0/22:4n6); DG(18:1n9/0:0/22:5n6); DG(18:1n9/0:0/18:3n3); DG(18:1n9/0:0/18:4n3); DG(18:1n9/0:0/20:4n3); DG(18:1n9/0:0/20:5n3); DG(18:1n9/0:0/22:5n3); DG(18:1n9/0:0/22:6n3); DG(20:1n9/0:0/20:1n9); DG(20:1n9/0:0/20:3n9); DG(20:1n9/0:0/22:1n9); DG(20:1n9/0:0/24:1n9); DG(20:1n9/0:0/18:2n6); DG(20:1n9/0:0/18:3n6); DG(20:1n9/0:0/20:2n6); DG(20:1n9/0:0/20:3n6); DG(20:1n9/0:0/20:4n6); DG(20:1n9/0:0/22:2n6); DG(20:1n9/0:0/22:4n6); DG(20:1n9/0:0/22:5n6); DG(20:1n9/0:0/18:3n3); DG(20:1n9/0:0/18:4n3); DG(20:1n9/0:0/20:4n3); DG(20:1n9/0:0/20:5n3); DG(20:1n9/0:0/22:5n3); DG(20:1n9/0:0/22:6n3); DG(20:3n9/0:0/20:3n9); DG(20:3n9/0:0/22:1n9); DG(20:3n9/0:0/24:1n9); DG(20:3n9/0:0/18:2n6); DG(20:3n9/0:0/18:3n6); DG(20:3n9/0:0/20:2n6); DG(20:3n9/0:0/20:3n6); DG(20:3n9/0:0/20:4n6); DG(20:3n9/0:0/22:2n6); DG(20:3n9/0:0/22:4n6); DG(20:3n9/0:0/22:5n6); DG(20:3n9/0:0/18:3n3); DG(20:3n9/0:0/18:4n3); DG(20:3n9/0:0/20:4n3); DG(20:3n9/0:0/20:5n3); DG(20:3n9/0:0/22:5n3); DG(20:3n9/0:0/22:6n3); DG(22:1n9/0:0/22:1n9); DG(22:1n9/0:0/24:1n9); DG(22:1n9/0:0/18:2n6); DG(22:1n9/0:0/18:3n6); DG(22:1n9/0:0/20:2n6); DG(22:1n9/0:0/20:3n6); DG(22:1n9/0:0/20:4n6); DG(22:1n9/0:0/22:2n6); DG(22:1n9/0:0/22:4n6); DG(22:1n9/0:0/22:5n6); DG(22:1n9/0:0/18:3n3); DG(22:1n9/0:0/18:4n3); DG(22:1n9/0:0/20:4n3); DG(22:1n9/0:0/20:5n3); DG(22:1n9/0:0/22:5n3); DG(22:1n9/0:0/22:6n3); DG(24:1n9/0:0/24:1n9); DG(24:1n9/0:0/18:2n6); DG(24:1n9/0:0/18:3n6); DG(24:1n9/0:0/20:2n6); DG(24:1n9/0:0/20:3n6); DG(24:1n9/0:0/20:4n6); DG(24:1n9/0:0/22:2n6); DG(24:1n9/0:0/22:4n6); DG(24:1n9/0:0/22:5n6); DG(24:1n9/0:0/18:3n3); DG(24:1n9/0:0/18:4n3); DG(24:1n9/0:0/20:4n3); DG(24:1n9/0:0/20:5n3); DG(24:1n9/0:0/22:5n3); DG(24:1n9/0:0/22:6n3); DG(18:2n6/0:0/18:2n6); DG(18:2n6/0:0/18:3n6); DG(18:2n6/0:0/20:2n6); DG(18:2n6/0:0/20:3n6); DG(18:2n6/0:0/20:4n6); DG(18:2n6/0:0/22:2n6); DG(18:2n6/0:0/22:4n6); DG(18:2n6/0:0/22:5n6); DG(18:2n6/0:0/18:3n3); DG(18:2n6/0:0/18:4n3); DG(18:2n6/0:0/20:4n3); DG(18:2n6/0:0/20:5n3); DG(18:2n6/0:0/22:5n3); DG(18:2n6/0:0/22:6n3); DG(18:3n6/0:0/18:3n6); DG(18:3n6/0:0/20:2n6); DG(18:3n6/0:0/20:3n6); DG(18:3n6/0:0/20:4n6); DG(18:3n6/0:0/22:2n6); DG(18:3n6/0:0/22:4n6); DG(18:3n6/0:0/22:5n6); DG(18:3n6/0:0/18:3n3); DG(18:3n6/0:0/18:4n3); DG(18:3n6/0:0/20:4n3); DG(18:3n6/0:0/20:5n3); DG(18:3n6/0:0/22:5n3); DG(18:3n6/0:0/22:6n3); DG(20:2n6/0:0/20:2n6); DG(20:2n6/0:0/20:3n6); DG(20:2n6/0:0/20:4n6); DG(20:2n6/0:0/22:2n6); DG(20:2n6/0:0/22:4n6); DG(20:2n6/0:0/22:5n6); DG(20:2n6/0:0/18:3n3); DG(20:2n6/0:0/18:4n3); DG(20:2n6/0:0/20:4n3); DG(20:2n6/0:0/20:5n3); DG(20:2n6/0:0/22:5n3); DG(20:2n6/0:0/22:6n3); DG(20:3n6/0:0/20:3n6); DG(20:3n6/0:0/20:4n6); DG(20:3n6/0:0/22:2n6); DG(20:3n6/0:0/22:4n6); DG(20:3n6/0:0/22:5n6); DG(20:3n6/0:0/18:3n3); DG(20:3n6/0:0/18:4n3); DG(20:3n6/0:0/20:4n3); DG(20:3n6/0:0/20:5n3); DG(20:3n6/0:0/22:5n3); DG(20:3n6/0:0/22:6n3); DG(20:4n6/0:0/20:4n6); DG(20:4n6/0:0/22:2n6); DG(20:4n6/0:0/22:4n6); DG(20:4n6/0:0/22:5n6); DG(20:4n6/0:0/18:3n3); DG(20:4n6/0:0/18:4n3); DG(20:4n6/0:0/20:4n3); DG(20:4n6/0:0/20:5n3); DG(20:4n6/0:0/22:5n3); DG(20:4n6/0:0/22:6n3); DG(22:2n6/0:0/22:2n6); DG(22:2n6/0:0/22:4n6); DG(22:2n6/0:0/22:5n6); DG(22:2n6/0:0/18:3n3); DG(22:2n6/0:0/18:4n3); DG(22:2n6/0:0/20:4n3); DG(22:2n6/0:0/20:5n3); DG(22:2n6/0:0/22:5n3); DG(22:2n6/0:0/22:6n3); DG(22:4n6/0:0/22:4n6); DG(22:4n6/0:0/22:5n6); DG(22:4n6/0:0/18:3n3); DG(22:4n6/0:0/18:4n3); DG(22:4n6/0:0/20:4n3); DG(22:4n6/0:0/20:5n3); DG(22:4n6/0:0/22:5n3); DG(22:4n6/0:0/22:6n3); DG(22:5n6/0:0/22:5n6); DG(22:5n6/0:0/18:3n3); DG(22:5n6/0:0/18:4n3); DG(22:5n6/0:0/20:4n3); DG(22:5n6/0:0/20:5n3); DG(22:5n6/0:0/22:5n3); DG(22:5n6/0:0/22:6n3); DG(18:3n3/0:0/18:3n3); DG(18:3n3/0:0/18:4n3); DG(18:3n3/0:0/20:4n3); DG(18:3n3/0:0/20:5n3); DG(18:3n3/0:0/22:5n3); DG(18:3n3/0:0/22:6n3); DG(18:4n3/0:0/18:4n3); DG(18:4n3/0:0/20:4n3); DG(18:4n3/0:0/20:5n3); DG(18:4n3/0:0/22:5n3); DG(18:4n3/0:0/22:6n3); DG(20:4n3/0:0/20:4n3); DG(20:4n3/0:0/20:5n3); DG(20:4n3/0:0/22:5n3); DG(20:4n3/0:0/22:6n3); DG(20:5n3/0:0/20:5n3); DG(20:5n3/0:0/22:5n3); DG(20:5n3/0:0/22:6n3); DG(22:5n3/0:0/22:5n3); DG(22:5n3/0:0/22:6n3); DG(22:6n3/0:0/22:6n3); Water; myo-Inositol 1,4,5-trisphosphate; Diacylglycerol

## Gene Ontology
Biological process: egg activation; lipid catabolic process; calcium ion transport; intracellular signal transduction; multicellular organismal development
Cellular component: perinuclear region of cytoplasm; nucleus
Function: phosphoinositide phospholipase c activity; phospholipase c activity; phosphoric diester hydrolase activity; cation binding; ion binding; phosphoric ester hydrolase activity; hydrolase activity; catalytic activity; binding; calcium ion binding; lipase activity; phospholipase activity; hydrolase activity, acting on ester bonds; metal ion binding
Molecular function: signal transducer activity; phosphatidylinositol phospholipase C activity; calcium ion binding
Process: metabolic process; primary metabolic process; regulation of biological process; biological regulation; regulation of cellular process; signal transduction; lipid metabolic process; signaling pathway; signaling; intracellular signaling pathway

## References
PMID 14702039, PMID 15489334, PMID 12416999, PMID 14697805, PMID 15579586